AGORA2 Lactobacillus reuteri ERR2221127: Aminobenzoate degradation
Organism: Lactobacillus reuteri ERR2221127
3 reactions and 2 genes.
Reactions are grouped by the subsystem they have in other AGORA2 strains.

reaction | equation | compartment | EC | gene rule | PMID
4 hydroxybenzoate carboxy lyase phenol forming | 4-hydroxybenzoate + H+ <=> CO2 + Phenol | cytoplasm | - | - | -
4-Nitrophenyl phosphate phosphohydrolase | 4-nitrophenyl phosphate(2-) + H2O => H+ + phosphate + 4-Hydroxynitrobenzene, p-Nitrophenol | cytoplasm | 3.1.3.1, 3.1.3.2, 3.1.3.41 | ERR2221127.contigs.RAST.CDS.1420 | -
Acylamide aminohydrolase | Benzamide + H2O => benzoate + Ammonium | cytoplasm | 3.5.1.4 | ERR2221127.contigs.RAST.CDS.1106 | -